Cardiolipin Biosynthesis CL(20:4(5Z,8Z,11Z,14Z)/18:1(9Z)/20:2(11Z,14Z)/16:1(9Z)) (SMP0240983)

Organism: Homo sapiens
Category: Metabolite Pathway / Metabolic

Description
Cardiolipin (CL) is an important component of the inner mitochondrial membrane where it constitutes about 20% of the total lipid composition. It is essential for the optimal function of numerous enzymes that are involved in mitochondrial energy metabolism (Wikipedia). Cardiolipin biosynthesis occurs mainly in the mitochondria, but there also exists an alternative synthesis route for CDP-diacylglycerol that takes place in the endoplasmic reticulum. This second route may supplement this pathway. All membrane-localized enzymes are coloured dark green in the image. First, dihydroxyacetone phosphate (or glycerone phosphate) from glycolysis is used by the cytosolic enzyme glycerol-3-phosphate dehydrogenase [NAD(+)] to synthesize sn-glycerol 3-phosphate. Second, the mitochondrial outer membrane enzyme glycerol-3-phosphate acyltransferase esterifies an acyl-group to the sn-1 position of sn-glycerol 3-phosphate to form 1-acyl-sn-glycerol 3-phosphate (lysophosphatidic acid or LPA). Third, the enzyme 1-acyl-sn-glycerol-3-phosphate acyltransferase converts LPA into phosphatidic acid (PA or 1,2-diacyl-sn-glycerol 3-phosphate) by esterifying an acyl-group to the sn-2 position of the glycerol backbone. PA is then transferred to the inner mitochondrial membrane to continue cardiolipin synthesis. Fourth, magnesium-dependent phosphatidate cytidylyltransferase catalyzes the conversion of PA into CDP-diacylglycerol. Fifth, CDP-diacylglycerol--glycerol-3-phosphate 3-phosphatidyltransferase synthesizes phosphatidylglycerophosphate (PGP). Sixth, phosphatidylglycerophosphatase and protein-tyrosine phosphatase dephosphorylates PGP to form phosphatidylglycerol (PG). Last, cardiolipin synthase catalyzes the synthesis of cardiolipin by transferring a phosphatidyl group from a second CDP-diacylglycerol to PG. It requires a divalent metal cation cofactor.

Proteins
Glycerol-3-phosphate dehydrogenase [NAD(+)], cytoplasmic (GPD1, P21695); 1-Acyl-sn-glycerol-3-phosphate acyltransferase epsilon (AGPAT5, Q9NUQ2); Phosphatidate cytidylyltransferase 2 (CDS2, O95674); CDP-diacylglycerol--glycerol-3-phosphate 3-phosphatidyltransferase, mitochondrial (PGS1, Q32NB8); Phosphatidylglycerophosphatase and protein-tyrosine phosphatase 1 (PTPMT1, Q8WUK0); Cardiolipin synthase (CRLS1, Q9UJA2); Glycerol-3-phosphate acyltransferase

Genes in the diagram
GPAM

Metabolites
Arachidonyl-CoA; CDP-DG(20:4(5Z,8Z,11Z,14Z)/18:1(9Z)); Coenzyme A; Cytidine monophosphate; Cytidine triphosphate; Dihydroxyacetone phosphate; Glycerol 3-phosphate; Hydrogen Ion; LysoPA(20:4(5Z,8Z,11Z,14Z)/0:0); NAD; NADH; Oleoyl-CoA; PA(20:4(5Z,8Z,11Z,14Z)/18:1(9Z)); PG(16:0/16:0); PGP(20:4(5Z,8Z,11Z,14Z)/18:1(9Z)); Phosphate; Pyrophosphate; Water

Reactions among these elements
1. Dihydroxyacetone phosphate + NADH => Glycerol 3-phosphate + NAD; catalysed by Glycerol-3-phosphate dehydrogenase [NAD(+)], cytoplasmic (GPD1)
2. Arachidonyl-CoA + Glycerol 3-phosphate => Coenzyme A + LysoPA(20:4(5Z,8Z,11Z,14Z)/0:0); catalysed by Glycerol-3-phosphate acyltransferase (GPAM)
3. LysoPA(20:4(5Z,8Z,11Z,14Z)/0:0) + Oleoyl-CoA => PA(20:4(5Z,8Z,11Z,14Z)/18:1(9Z)) + Coenzyme A; catalysed by 1-Acyl-sn-glycerol-3-phosphate acyltransferase epsilon (AGPAT5)
4. Cytidine triphosphate + PA(20:4(5Z,8Z,11Z,14Z)/18:1(9Z)) => Pyrophosphate + CDP-DG(20:4(5Z,8Z,11Z,14Z)/18:1(9Z)); catalysed by Phosphatidate cytidylyltransferase 2 (CDS2)
5. CDP-DG(20:4(5Z,8Z,11Z,14Z)/18:1(9Z)) + Glycerol 3-phosphate => PGP(20:4(5Z,8Z,11Z,14Z)/18:1(9Z)) + Cytidine monophosphate; catalysed by CDP-diacylglycerol--glycerol-3-phosphate 3-phosphatidyltransferase, mitochondrial (PGS1)

References
PMID 16678169, PMID 21173190, PMID 22409430, PMID 18238778, PMID 24549054, PMID 7772607, PMID 14702039, PMID 17974005